Pathway: Biosynthesis of secondary metabolites - Bacillus subtilis subsp. spizizenii W23 (part 3 of 3)
KEGG pathway bss01110
Organism: Bacillus subtilis subsp. spizizenii W23 (Prokaryotes > Bacteria > Bacilli > Bacillus)
Genes are placed on KEGG's reference pathway by orthology. The organism may not use every step.

## Further reactions
- 1,2-Diacyl-sn-glycerol <=> Phosphatidate. ATP + 1,2-Diacyl-sn-glycerol <=> ADP + Phosphatidate (R02240, EC 2.7.1.107). Catalysed by diacylglycerol kinase (ATP): dagK (BSUW23_03410).
- ADP <=> ATP. ATP + NDP <=> ADP + Nucleoside triphosphate (R00331, EC 2.7.4.6). Catalysed by nucleoside-diphosphate kinase: ndk (BSUW23_11150).
- L-Ornithine <=> L-Glutamate 5-semialdehyde. L-Ornithine + 2-Oxoglutarate <=> L-Glutamate 5-semialdehyde + L-Glutamate (R00667, EC 2.6.1.13). Catalysed by ornithine--oxo-acid transaminase: rocD (BSUW23_20125).
- L-Glutamate 5-semialdehyde <=> L-Glutamyl 5-phosphate. L-Glutamate 5-semialdehyde + Orthophosphate + NADP+ <=> L-Glutamyl 5-phosphate + NADPH + H+ (R03313, EC 1.2.1.41). Catalysed by glutamate-5-semialdehyde dehydrogenase: proA (BSUW23_06725).
- N-Acetyl-L-glutamate 5-semialdehyde <=> N-Acetyl-L-glutamate 5-phosphate. N-Acetyl-L-glutamate 5-semialdehyde + Orthophosphate + NADP+ <=> N-Acetyl-L-glutamate 5-phosphate + NADPH + H+ (R03443, EC 1.2.1.38). Catalysed by N-acetyl-gamma-glutamyl-phosphate reductase: argC (BSUW23_05655).
- S-Adenosylmethioninamine + Putrescine <=> Spermidine. S-Adenosylmethioninamine + Putrescine <=> 5'-Methylthioadenosine + Spermidine (R01920, EC 2.5.1.16). Catalysed by spermidine synthase: speE (BSUW23_18520).
- sn-Glycerol 3-phosphate <=> Glycerone phosphate. sn-Glycerol 3-phosphate + NAD+ <=> Glycerone phosphate + NADH + H+ (R00842, EC 1.1.1.94). Catalysed by glycerol-3-phosphate dehydrogenase (NAD(P)+): gpsA (BSUW23_11200).
- sn-Glycerol 3-phosphate <=> Glycerone phosphate. sn-Glycerol 3-phosphate + NADP+ <=> Glycerone phosphate + NADPH + H+ (R00844, EC 1.1.1.94). Catalysed by glycerol-3-phosphate dehydrogenase (NAD(P)+): gpsA.
- sn-Glycerol 3-phosphate <=> Glycerone phosphate. sn-Glycerol 3-phosphate + FAD <=> Glycerone phosphate + FADH2 (R00848, EC 1.1.5.3). Catalysed by glycerol-3-phosphate dehydrogenase: glpD (BSUW23_04695).
- sn-Glycerol 3-phosphate <=> 1-Acyl-sn-glycerol 3-phosphate. Acyl phosphate + sn-Glycerol 3-phosphate <=> 1-Acyl-sn-glycerol 3-phosphate + Orthophosphate (R12241, EC 2.3.1.275). Catalysed by acyl phosphate:glycerol-3-phosphate acyltransferase: yneS (BSUW23_09290).
- D-Ribulose 5-phosphate <=> D-Xylulose 5-phosphate (R01529, EC 5.1.3.1). Catalysed by ribulose-phosphate 3-epimerase: rpe (BSUW23_08125).
- 2-Polyprenyl-6-methoxy-1,4-benzoquinone <=> 2-Polyprenyl-3-methyl-6-methoxy-1,4-benzoquinone. 2-Polyprenyl-6-methoxy-1,4-benzoquinone + S-Adenosyl-L-methionine <=> 2-Polyprenyl-3-methyl-6-methoxy-1,4-benzoquinone + S-Adenosyl-L-homocysteine (R08774). Catalysed by demethylmenaquinone methyltransferase / 2-methoxy-6-polyprenyl-1,4-benzoquinol methylase: menH.
- D-Fructose 6-phosphate <=> D-Fructose 1,6-bisphosphate. ATP + D-Fructose 6-phosphate <=> ADP + D-Fructose 1,6-bisphosphate (R00756, EC 2.7.1.11). Catalysed by 6-phosphofructokinase 1: pfkA (BSUW23_14190).
- D-Fructose 1,6-bisphosphate <=> Glycerone phosphate + D-Glyceraldehyde 3-phosphate (R01068, EC 4.1.2.13). Catalysed by fructose-bisphosphate aldolase, class II: fbaA (BSUW23_18335).
- D-Glyceraldehyde 3-phosphate <=> Glycerone phosphate (R01015, EC 5.3.1.1). Catalysed by triosephosphate isomerase (TIM): tpiA (BSUW23_16660).
- D-Glyceraldehyde 3-phosphate <=> 3-Phospho-D-glyceroyl phosphate. D-Glyceraldehyde 3-phosphate + Orthophosphate + NAD+ <=> 3-Phospho-D-glyceroyl phosphate + NADH + H+ (R01061, EC 1.2.1.12, 1.2.1.59). Catalysed by glyceraldehyde 3-phosphate dehydrogenase (phosphorylating): gapA (BSUW23_16670); glyceraldehyde-3-phosphate dehydrogenase (NAD(P)+) (phosphorylating): gapB (BSUW23_14105).
- D-Glyceraldehyde 3-phosphate <=> 3-Phospho-D-glyceroyl phosphate. D-Glyceraldehyde 3-phosphate + Orthophosphate + NADP+ <=> 3-Phospho-D-glyceroyl phosphate + NADPH + H+ (R01063, EC 1.2.1.59). Catalysed by glyceraldehyde-3-phosphate dehydrogenase (NAD(P)+) (phosphorylating): gapB.
- D-Glyceraldehyde 3-phosphate + D-Fructose 6-phosphate <=> D-Erythrose 4-phosphate + D-Xylulose 5-phosphate. D-Fructose 6-phosphate + D-Glyceraldehyde 3-phosphate <=> D-Erythrose 4-phosphate + D-Xylulose 5-phosphate (R01067, EC 2.2.1.1). Catalysed by transketolase: tkt (BSUW23_09195), BSUW23_12925, BSUW23_12930.
- D-Glyceraldehyde 3-phosphate + Sedoheptulose 7-phosphate <=> D-Xylulose 5-phosphate + D-Ribose 5-phosphate. Sedoheptulose 7-phosphate + D-Glyceraldehyde 3-phosphate <=> D-Ribose 5-phosphate + D-Xylulose 5-phosphate (R01641, EC 2.2.1.1). Catalysed by transketolase: tkt, BSUW23_12925, BSUW23_12930.
- D-Ribose 5-phosphate <=> 5-Phospho-alpha-D-ribose 1-diphosphate. ATP + D-Ribose 5-phosphate <=> AMP + 5-Phospho-alpha-D-ribose 1-diphosphate (R01049, EC 2.7.6.1). Catalysed by ribose-phosphate pyrophosphokinase: prs (BSUW23_00265).
- D-Ribose 5-phosphate <=> D-Ribulose 5-phosphate (R01056, EC 5.3.1.6). Catalysed by ribose 5-phosphate isomerase B: ywlF (BSUW23_18220).
- D-Glyceraldehyde 3-phosphate + Sedoheptulose 7-phosphate <=> D-Erythrose 4-phosphate + D-Fructose 6-phosphate. Sedoheptulose 7-phosphate + D-Glyceraldehyde 3-phosphate <=> D-Erythrose 4-phosphate + D-Fructose 6-phosphate (R08575, EC 2.2.1.2). Catalysed by transaldolase: ywjH (BSUW23_18330).
- D-Fructose 6-phosphate <=> D-Fructose 1,6-bisphosphate. D-Fructose 1,6-bisphosphate + H2O <=> D-Fructose 6-phosphate + Orthophosphate (R00762, EC 3.1.3.11). Catalysed by fructose-1,6-bisphosphatase II: ywjI (BSUW23_18315); fructose-1,6-bisphosphatase III: fbp (BSUW23_20025).
- 2-Oxoadipate <=> Glutaryl-CoA. 2-Oxoadipate + CoA + NAD+ <=> Glutaryl-CoA + CO2 + NADH + H+ (R01933, EC 1.2.1.-). Catalysed by dihydrolipoyl dehydrogenase: acoL, pdhD, lpdV; 2-oxoglutarate dehydrogenase E2 component (dihydrolipoamide succinyltransferase): odhB.
- Deacetylcephalosporin C <=> Cephalosporin C. Cephalosporin C + H2O <=> Deacetylcephalosporin C + Acetate (R03062, EC 3.1.1.41). Catalysed by cephalosporin-C deacetylase: cah (BSUW23_01625).
- Indole <=> L-Tryptophan. L-Serine + Indole <=> L-Tryptophan + H2O (R00674, EC 4.2.1.20). Catalysed by tryptophan synthase alpha chain: trpA; tryptophan synthase beta chain: trpB.
- S-Adenosyl-L-methionine <=> S-Adenosylmethioninamine. S-Adenosyl-L-methionine + H+ <=> S-Adenosylmethioninamine + CO2 (R00178, EC 4.1.1.50). Catalysed by S-adenosylmethionine decarboxylase: speD (BSUW23_14100).
- 2,3,4,5-Tetrahydrodipicolinate <=> N-Acetyl-L-2-amino-6-oxopimelate. 2,3,4,5-Tetrahydrodipicolinate + Acetyl-CoA + H2O <=> N-Acetyl-L-2-amino-6-oxopimelate + CoA (R04364, EC 2.3.1.89). Catalysed by tetrahydrodipicolinate N-acetyltransferase: dapH (BSUW23_07285).
- L-Arginine <=> Urea + L-Ornithine. L-Arginine + H2O <=> L-Ornithine + Urea (R00551, EC 3.5.3.1). Catalysed by arginase: argI (BSUW23_20115).
- L-Arginine <=> Agmatine. L-Arginine <=> Agmatine + CO2 (R00566, EC 4.1.1.19). Catalysed by arginine decarboxylase: speA (BSUW23_07535).
- Agmatine <=> Putrescine. Agmatine + H2O <=> Putrescine + Urea (R01157, EC 3.5.3.11). Catalysed by agmatinase: speB (BSUW23_18515).
- Propanoyl-CoA <=> (S)-Methylmalonyl-CoA. ATP + Propanoyl-CoA + HCO3- <=> ADP + Orthophosphate + (S)-Methylmalonyl-CoA (R01859, EC 6.4.1.3). Catalysed by propionyl-CoA carboxylase beta subunit: yqjD (BSUW23_11820).
- Prephenate <=> 3-(4-Hydroxyphenyl)pyruvate. Prephenate + NAD+ <=> 3-(4-Hydroxyphenyl)pyruvate + CO2 + NADH + H+ (R01728, EC 1.3.1.12). Catalysed by prephenate dehydrogenase: tyrA (BSUW23_11090).
- Isocitrate <=> Oxalosuccinate. Isocitrate + NADP+ <=> Oxalosuccinate + NADPH + H+ (R01899, EC 1.1.1.42). Catalysed by isocitrate dehydrogenase: icd (BSUW23_14160).
- Oxalosuccinate <=> 2-Oxoglutarate. Oxalosuccinate <=> 2-Oxoglutarate + CO2 (R00268, EC 1.1.1.42). Catalysed by isocitrate dehydrogenase: icd.
- (S)-Malate <=> Fumarate. (S)-Malate <=> Fumarate + H2O (R01082, EC 4.2.1.2). Catalysed by fumarate hydratase, class II: BSUW23_12805, fumC (BSUW23_16165).
- D-Glucose 1-phosphate <=> alpha-D-Glucose 6-phosphate (R00959, EC 5.4.2.2). Catalysed by phosphoglucomutase: pgcA (BSUW23_04700).
- alpha-D-Glucose 6-phosphate <=> beta-D-Glucose 6-phosphate (R02739, EC 5.3.1.9). Catalysed by glucose-6-phosphate isomerase: pgi (BSUW23_15255).
- beta-D-Glucose 6-phosphate <=> D-Glucono-1,5-lactone 6-phosphate. beta-D-Glucose 6-phosphate + NADP+ <=> D-Glucono-1,5-lactone 6-phosphate + NADPH + H+ (R02736, EC 1.1.1.363, 1.1.1.49). Catalysed by glucose-6-phosphate 1-dehydrogenase: zwf (BSUW23_11785).
- D-Glucono-1,5-lactone 6-phosphate <=> 6-Phospho-D-gluconate. D-Glucono-1,5-lactone 6-phosphate + H2O <=> 6-Phospho-D-gluconate (R02035, EC 3.1.1.31). Catalysed by 6-phosphogluconolactonase: ykgB (BSUW23_06665).
- 6-Phospho-D-gluconate <=> D-Ribulose 5-phosphate. 6-Phospho-D-gluconate + NADP+ <=> D-Ribulose 5-phosphate + CO2 + NADPH + H+ (R01528, EC 1.1.1.44). Catalysed by 6-phosphogluconate dehydrogenase: gndA (BSUW23_11790), yqeC (BSUW23_12775), gntZ (BSUW23_19985).
- 6-Phospho-D-gluconate <=> D-Ribulose 5-phosphate. 6-Phospho-D-gluconate + NAD+ <=> D-Ribulose 5-phosphate + CO2 + NADH + H+ (R10221, EC 1.1.1.343). Catalysed by 6-phosphogluconate dehydrogenase: gndA, yqeC, gntZ.
- beta-D-Glucose 6-phosphate <=> D-Glucono-1,5-lactone 6-phosphate. beta-D-Glucose 6-phosphate + NAD+ <=> D-Glucono-1,5-lactone 6-phosphate + NADH + H+ (R10907, EC 1.1.1.363). Catalysed by glucose-6-phosphate 1-dehydrogenase: zwf.
- alpha-D-Glucose 6-phosphate <=> beta-D-Fructose 6-phosphate (R02740, EC 5.3.1.9). Catalysed by glucose-6-phosphate isomerase: pgi.
- alpha-D-Glucose 6-phosphate <=> D-Fructose 6-phosphate (R13199, EC 5.3.1.9). Catalysed by glucose-6-phosphate isomerase: pgi.
- D-Glucose 1-phosphate <=> D-Glucose 6-phosphate (R08639, EC 5.4.2.2). Catalysed by phosphoglucomutase: pgcA.
- D-Glucose 6-phosphate <=> D-Glucose. ATP + D-Glucose <=> ADP + D-Glucose 6-phosphate (R00299, EC 2.7.1.2). Catalysed by glucokinase: glcK (BSUW23_12315).
- D-Gluconic acid <=> 6-Phospho-D-gluconate. ATP + D-Gluconic acid <=> ADP + 6-Phospho-D-gluconate (R01737, EC 2.7.1.12). Catalysed by gluconokinase: gntK (BSUW23_19975).
- D-Glucose 6-phosphate <=> D-Fructose 6-phosphate (R00771, EC 5.3.1.9). Catalysed by glucose-6-phosphate isomerase: pgi.
- 1D-myo-Inositol 3-phosphate <=> myo-Inositol. 1D-myo-Inositol 3-phosphate + H2O <=> myo-Inositol + Orthophosphate (R01187, EC 3.1.3.25). Catalysed by myo-inositol-1(or 4)-monophosphatase: suhB (BSUW23_07555).
- myo-Inositol <=> 2,4,6/3,5-Pentahydroxycyclohexanone. myo-Inositol + NAD+ <=> 2,4,6/3,5-Pentahydroxycyclohexanone + NADH + H+ (R01183, EC 1.1.1.18). Catalysed by myo-inositol 2-dehydrogenase / D-chiro-inositol 1-dehydrogenase: idh (BSUW23_02820), yrbE (BSUW23_13450), iolG (BSUW23_19810).
- Starch <=> D-Glucose 1-phosphate. Starch + Orthophosphate <=> Amylose + D-Glucose 1-phosphate (R02111, EC 2.4.1.1). Catalysed by glycogen phosphorylase: glgP (BSUW23_15020); pullulanase: amyX (BSUW23_14505).
- Starch <=> Maltose + Dextrin. Starch <=> Dextrin + Maltose (R02112, EC 3.2.1.1). Catalysed by alpha-amylase: amyE (BSUW23_01555).
- Maltodextrin <=> Maltose. Maltodextrin + H2O <=> Maltose (R11262, EC 3.2.1.1). Catalysed by alpha-amylase: amyE.
- L-Homoserine <=> O-Succinyl-L-homoserine. Succinyl-CoA + L-Homoserine <=> CoA + O-Succinyl-L-homoserine (R01777, EC 2.3.1.46). Catalysed by homoserine O-succinyltransferase/O-acetyltransferase: metA (BSUW23_10725).
- O-Succinyl-L-homoserine <=> Succinate + L-Cystathionine. O-Succinyl-L-homoserine + L-Cysteine <=> L-Cystathionine + Succinate (R03260, EC 2.5.1.48). Catalysed by cystathionine gamma-synthase: metI (BSUW23_06010).
- Succinate <=> Succinyl-CoA. ATP + Succinate + CoA <=> ADP + Orthophosphate + Succinyl-CoA (R00405, EC 6.2.1.5). Catalysed by succinyl-CoA synthetase alpha subunit: sucD (BSUW23_08290); succinyl-CoA synthetase beta subunit: sucC (BSUW23_08285).
- Succinate <=> Fumarate. Quinone + Succinate <=> Hydroquinone + Fumarate (R02164, EC 1.3.5.1). Catalysed by succinate dehydrogenase flavoprotein subunit: sdhA (BSUW23_13795); succinate dehydrogenase iron-sulfur subunit: sdhB (BSUW23_13790); succinate dehydrogenase cytochrome b subunit: sdhC (BSUW23_13800).
- L-Threonine <=> 2-Oxobutanoate. L-Threonine <=> 2-Oxobutanoate + Ammonia (R00996, EC 4.3.1.19). Catalysed by threonine dehydratase: ilvA.
- Penicillin <=> 6-Aminopenicillanate. Penicillin + H2O <=> Carboxylate + 6-Aminopenicillanate (R02170, EC 3.5.1.11). Catalysed by penicillin V amidase: yxeI (BSUW23_19725).
- Penicillin <=> Penicilloic acid. Penicillin + H2O <=> Penicilloic acid (R06363, EC 3.5.2.6). Catalysed by beta-lactamase class A: penP (BSUW23_10070).
- Fe-coproporphyrin III <=> Coproporphyrin III. Fe-coproporphyrin III + 2 H+ <=> Coproporphyrin III + Fe2+ (R11329, EC 4.99.1.9). Catalysed by protoporphyrin/coproporphyrin ferrochelatase: hemH.
- Aminofructose 6-phosphate <=> Iminoerythrose 4-phosphate. Aminofructose 6-phosphate + D-Ribose 5-phosphate <=> Iminoerythrose 4-phosphate + Sedoheptulose 7-phosphate (R06590, EC 2.2.1.1). Catalysed by transketolase: tkt, BSUW23_12925, BSUW23_12930.
- AMP <=> ADP. ATP + AMP <=> 2 ADP (R00127, EC 2.7.4.3). Catalysed by adenylate kinase: adk (BSUW23_00695).
- IMP <=> 1-(5'-Phosphoribosyl)-5-formamido-4-imidazolecarboxamide. IMP + H2O <=> 1-(5'-Phosphoribosyl)-5-formamido-4-imidazolecarboxamide (R01127, EC 3.5.4.10). Catalysed by phosphoribosylaminoimidazolecarboxamide formyltransferase / IMP cyclohydrolase: purH (BSUW23_03305).
- IMP <=> Xanthosine 5'-phosphate. IMP + NAD+ + H2O <=> Xanthosine 5'-phosphate + NADH + H+ (R01130, EC 1.1.1.205). Catalysed by IMP dehydrogenase: guaB (BSUW23_00050).
- Xanthosine 5'-phosphate <=> Xanthine. Xanthosine 5'-phosphate + Diphosphate <=> Xanthine + 5-Phospho-alpha-D-ribose 1-diphosphate (R02142, EC 2.4.2.22, 2.4.2.8). Catalysed by hypoxanthine phosphoribosyltransferase: hprT (BSUW23_00350); xanthine phosphoribosyltransferase: xpt (BSUW23_10810).
- Xanthosine 5'-phosphate <=> Xanthosine. Xanthosine 5'-phosphate + H2O <=> Xanthosine + Orthophosphate (R02719, EC 3.1.3.5). Catalysed by 5'-nucleotidase: yunD (BSUW23_15785); 2',3'-cyclic-nucleotide 2'-phosphodiesterase / 3'-nucleotidase / 5'-nucleotidase: yfkN (BSUW23_03970).
- Xanthosine <=> Xanthine. Xanthosine + Orthophosphate <=> Xanthine + alpha-D-Ribose 1-phosphate (R02297, EC 2.4.2.1). Catalysed by purine-nucleoside phosphorylase: pupG (BSUW23_11535); purine-nucleoside phosphorylase: deoD (BSUW23_10490).
- L-Asparagine <=> L-Aspartate. L-Asparagine + H2O <=> L-Aspartate + Ammonia (R00485, EC 3.5.1.1). Catalysed by L-asparaginase: ansA (BSUW23_11585).
- Sulfate <=> Adenylyl sulfate. ATP + Sulfate <=> Diphosphate + Adenylyl sulfate (R00529, EC 2.7.7.4). Catalysed by sulfate adenylyltransferase: yitA (BSUW23_05535), sat (BSUW23_08025).
- L-Asparagine <=> L-Aspartate. ATP + L-Aspartate + L-Glutamine + H2O <=> AMP + Diphosphate + L-Asparagine + L-Glutamate (R00578, EC 6.3.5.4). Catalysed by asparagine synthase (glutamine-hydrolysing): asnO (BSUW23_05470), asnB (BSUW23_14810).
- N-Acetylornithine <=> L-Ornithine. N-Acetylornithine + H2O <=> Acetate + L-Ornithine (R00669, EC 3.5.1.16). Catalysed by acetylornithine deacetylase: yodQ (BSUW23_10545).
- (S)-Lactate <=> Pyruvate. (S)-Lactate + NAD+ <=> Pyruvate + NADH + H+ (R00703, EC 1.1.1.27). Catalysed by L-lactate dehydrogenase: ldh (BSUW23_01560).
- Ethanol <=> Acetaldehyde. Ethanol + NADP+ <=> Acetaldehyde + NADPH + H+ (R00746, EC 1.1.1.2). Catalysed by alcohol dehydrogenase (NADP+): adhA (BSUW23_13040).
- Ethanol <=> Acetaldehyde. Ethanol + NAD+ <=> Acetaldehyde + NADH + H+ (R00754, EC 1.1.1.1). Catalysed by S-(hydroxymethyl)glutathione dehydrogenase / alcohol dehydrogenase: adhB (BSUW23_12995).
- 5-Phosphoribosylamine <=> 5-Phospho-alpha-D-ribose 1-diphosphate. 5-Phosphoribosylamine + Diphosphate + L-Glutamate <=> L-Glutamine + 5-Phospho-alpha-D-ribose 1-diphosphate + H2O (R01072, EC 2.4.2.14). Catalysed by amidophosphoribosyltransferase: purF (BSUW23_03290).
- L-Leucine <=> 4-Methyl-2-oxopentanoate. L-Leucine + H2O + NAD+ <=> 4-Methyl-2-oxopentanoate + Ammonia + NADH + H+ (R01088, EC 1.4.1.9). Catalysed by leucine dehydrogenase: bcd.
- L-Leucine <=> 4-Methyl-2-oxopentanoate. L-Leucine + 2-Oxoglutarate <=> 4-Methyl-2-oxopentanoate + L-Glutamate (R01090, EC 2.6.1.42). Catalysed by branched-chain amino acid aminotransferase: ilvE, ilvK.
- Butanoyl-CoA <=> Crotonoyl-CoA. Butanoyl-CoA + FAD <=> FADH2 + Crotonoyl-CoA (R01175, EC 1.3.8.1). Catalysed by butyryl-CoA dehydrogenase: acdA (BSUW23_18360).
- alpha-D-Glucose <=> beta-D-Glucose (R01602, EC 5.1.3.3). Catalysed by aldose 1-epimerase: yoxA (BSUW23_09465).
- beta-D-Glucose <=> beta-D-Glucose 6-phosphate. ATP + beta-D-Glucose <=> ADP + beta-D-Glucose 6-phosphate (R01600, EC 2.7.1.2). Catalysed by glucokinase: glcK.
- Apo-[acyl-carrier protein] <=> Acyl-carrier protein. CoA + Apo-[acyl-carrier protein] <=> Adenosine 3',5'-bisphosphate + Acyl-carrier protein (R01625, EC 2.7.8.7). Catalysed by holo-[acyl-carrier protein] synthase: acpS (BSUW23_02405).
- alpha-D-Glucose <=> alpha-D-Glucose 6-phosphate. ATP + alpha-D-Glucose <=> ADP + alpha-D-Glucose 6-phosphate (R01786, EC 2.7.1.2). Catalysed by glucokinase: glcK.
- N-Acetylornithine <=> N-Acetyl-L-glutamate 5-semialdehyde. N-Acetylornithine + 2-Oxoglutarate <=> N-Acetyl-L-glutamate 5-semialdehyde + L-Glutamate (R02283, EC 2.6.1.11). Catalysed by acetylornithine/N-succinyldiaminopimelate aminotransferase: argD (BSUW23_05670).
- N6-Acetyl-LL-2,6-diaminoheptanedioate <=> LL-2,6-Diaminoheptanedioate. N6-Acetyl-LL-2,6-diaminoheptanedioate + H2O <=> Acetate + LL-2,6-Diaminoheptanedioate (R02733, EC 3.5.1.47). Catalysed by N-acetyldiaminopimelate deacetylase: dapL (BSUW23_07290).
- (R,R)-Butane-2,3-diol <=> (R)-Acetoin. (R,R)-Butane-2,3-diol + NAD+ <=> (R)-Acetoin + NADH + H+ (R02946, EC 1.1.1.4). Catalysed by (R,R)-butanediol dehydrogenase / meso-butanediol dehydrogenase / diacetyl reductase: bdhA (BSUW23_03150); meso-butanediol dehydrogenase / (S,S)-butanediol dehydrogenase / diacetyl reductase: BSUW23_09960.
- (S)-3-Hydroxybutanoyl-CoA <=> Crotonoyl-CoA. (S)-3-Hydroxybutanoyl-CoA <=> Crotonoyl-CoA + H2O (R03026, EC 4.2.1.150). Catalysed by short-chain-enoyl-CoA hydratase: yngF (BSUW23_09390).
- (S)-2-Methylbutanoyl-CoA <=> 2-Methylbut-2-enoyl-CoA. (S)-2-Methylbutanoyl-CoA + Acceptor <=> 2-Methylbut-2-enoyl-CoA + Reduced acceptor (R03172, EC 1.3.8.1). Catalysed by butyryl-CoA dehydrogenase: acdA.
- Links (S)-2-Methylbutanoyl-CoA and CoA. (S)-2-Methylbutanoyl-CoA + Enzyme N6-(dihydrolipoyl)lysine <=> CoA + [Dihydrolipoyllysine-residue (2-methylpropanoyl)transferase] S-(2-methylbutanoyl)dihydrolipoyllysine (R03174, EC 2.3.1.168). Catalysed by 2-oxoisovalerate dehydrogenase E2 component (dihydrolipoyl transacylase): bkdB (BSUW23_11880).
- (S,S)-Butane-2,3-diol <=> (S)-Acetoin. (S,S)-Butane-2,3-diol + NAD+ <=> (S)-Acetoin + NADH + H+ (R03707, EC 1.1.1.76). Catalysed by meso-butanediol dehydrogenase / (S,S)-butanediol dehydrogenase / diacetyl reductase: BSUW23_09960; meso-butanediol dehydrogenase / (S,S)-butanediol dehydrogenase / diacetyl reductase: yxbG.
- 5-Phosphoribosylamine <=> 5'-Phosphoribosylglycinamide. ATP + 5-Phosphoribosylamine + Glycine <=> ADP + Orthophosphate + 5'-Phosphoribosylglycinamide (R04144, EC 6.3.4.13). Catalysed by phosphoribosylamine---glycine ligase: purD (BSUW23_03310).
- 5'-Phosphoribosylglycinamide <=> 5'-Phosphoribosyl-N-formylglycinamide. 10-Formyltetrahydrofolate + 5'-Phosphoribosylglycinamide <=> Tetrahydrofolate + 5'-Phosphoribosyl-N-formylglycinamide (R04325, EC 2.1.2.2). Catalysed by phosphoribosylglycinamide formyltransferase 1: purN (BSUW23_03300).
- 5'-Phosphoribosyl-N-formylglycinamide <=> 2-(Formamido)-N1-(5'-phosphoribosyl)acetamidine. ATP + 5'-Phosphoribosyl-N-formylglycinamide + L-Glutamine + H2O <=> ADP + Orthophosphate + 2-(Formamido)-N1-(5'-phosphoribosyl)acetamidine + L-Glutamate (R04463, EC 6.3.5.3). Catalysed by phosphoribosylformylglycinamidine synthase subunit PurS: purS (BSUW23_03275); phosphoribosylformylglycinamidine synthase subunit PurQ / glutaminase: purQ; phosphoribosylformylglycinamidine synthase subunit PurL: purL (BSUW23_03285).
- 2-(Formamido)-N1-(5'-phosphoribosyl)acetamidine <=> Aminoimidazole ribotide. ATP + 2-(Formamido)-N1-(5'-phosphoribosyl)acetamidine <=> ADP + Orthophosphate + Aminoimidazole ribotide (R04208, EC 6.3.3.1). Catalysed by phosphoribosylformylglycinamidine cyclo-ligase: purM (BSUW23_03295).
- Aminoimidazole ribotide <=> 5-Carboxyamino-1-(5-phospho-D-ribosyl)imidazole. ATP + Aminoimidazole ribotide + HCO3- <=> ADP + Orthophosphate + 5-Carboxyamino-1-(5-phospho-D-ribosyl)imidazole (R07404, EC 6.3.4.18). Catalysed by 5-(carboxyamino)imidazole ribonucleotide synthase: purK (BSUW23_03260).
- 5-Carboxyamino-1-(5-phospho-D-ribosyl)imidazole <=> 1-(5-Phospho-D-ribosyl)-5-amino-4-imidazolecarboxylate (R07405, EC 5.4.99.18). Catalysed by 5-(carboxyamino)imidazole ribonucleotide mutase: purE (BSUW23_03255).
- 1-(5-Phospho-D-ribosyl)-5-amino-4-imidazolecarboxylate <=> 1-(5'-Phosphoribosyl)-5-amino-4-(N-succinocarboxamide)-imidazole. ATP + 1-(5-Phospho-D-ribosyl)-5-amino-4-imidazolecarboxylate + L-Aspartate <=> ADP + Orthophosphate + 1-(5'-Phosphoribosyl)-5-amino-4-(N-succinocarboxamide)-imidazole (R04591, EC 6.3.2.6). Catalysed by phosphoribosylaminoimidazole-succinocarboxamide synthase: purC (BSUW23_03270).
- 1-(5'-Phosphoribosyl)-5-amino-4-(N-succinocarboxamide)-imidazole <=> 1-(5'-Phosphoribosyl)-5-amino-4-imidazolecarboxamide. 1-(5'-Phosphoribosyl)-5-amino-4-(N-succinocarboxamide)-imidazole <=> Fumarate + 1-(5'-Phosphoribosyl)-5-amino-4-imidazolecarboxamide (R04559, EC 4.3.2.2). Catalysed by adenylosuccinate lyase: purB (BSUW23_03265).
- 1-(5'-Phosphoribosyl)-5-amino-4-imidazolecarboxamide <=> 1-(5'-Phosphoribosyl)-5-formamido-4-imidazolecarboxamide. 10-Formyltetrahydrofolate + 1-(5'-Phosphoribosyl)-5-amino-4-imidazolecarboxamide <=> Tetrahydrofolate + 1-(5'-Phosphoribosyl)-5-formamido-4-imidazolecarboxamide (R04560, EC 2.1.2.3). Catalysed by phosphoribosylaminoimidazolecarboxamide formyltransferase / IMP cyclohydrolase: purH.
- 5'-Phosphoribosylglycinamide <=> 5'-Phosphoribosyl-N-formylglycinamide. Formate + ATP + 5'-Phosphoribosylglycinamide <=> ADP + Orthophosphate + 5'-Phosphoribosyl-N-formylglycinamide (R06974, EC 6.3.1.21). Catalysed by phosphoribosylglycinamide formyltransferase 2: purT (BSUW23_01135).
- N6-Acetyl-LL-2,6-diaminoheptanedioate <=> N-Acetyl-L-2-amino-6-oxopimelate. N6-Acetyl-LL-2,6-diaminoheptanedioate + 2-Oxoglutarate <=> N-Acetyl-L-2-amino-6-oxopimelate + L-Glutamate (R04467, EC 2.6.1.-). Catalysed by aminotransferase: patA (BSUW23_07195).
- 2-Octaprenyl-6-methoxy-1,4-benzoquinone <=> 2-Octaprenyl-3-methyl-6-methoxy-1,4-benzoquinone. 2-Octaprenyl-6-methoxy-1,4-benzoquinone + S-Adenosyl-L-methionine <=> 2-Octaprenyl-3-methyl-6-methoxy-1,4-benzoquinone + S-Adenosyl-L-homocysteine (R04990). Catalysed by demethylmenaquinone methyltransferase / 2-methoxy-6-polyprenyl-1,4-benzoquinol methylase: menH.
- meso-2,3-Butanediol <=> (S)-Acetoin. meso-2,3-Butanediol + NAD+ <=> (S)-Acetoin + NADH + H+ (R10504, EC 1.1.1.-). Catalysed by (R,R)-butanediol dehydrogenase / meso-butanediol dehydrogenase / diacetyl reductase: bdhA.
- meso-2,3-Butanediol <=> (R)-Acetoin. meso-2,3-Butanediol + NAD+ <=> (R)-Acetoin + NADH + H+ (R10505, EC 1.1.1.-). Catalysed by meso-butanediol dehydrogenase / (S,S)-butanediol dehydrogenase / diacetyl reductase: BSUW23_09960; meso-butanediol dehydrogenase / (S,S)-butanediol dehydrogenase / diacetyl reductase: yxbG.
- Links Sinigrin and Sinigrin-6-phosphate. Sinigrin + Protein N(pi)-phospho-L-histidine <=> Sinigrin-6-phosphate + Protein histidine (R13791, EC 2.7.1.-). Catalysed by beta-glucoside PTS system EIICBA component: BSUW23_19395, bglP (BSUW23_19570), BSUW23_20010.
- UDP-glucose <=> D-Glucose 1-phosphate. UTP + D-Glucose 1-phosphate <=> Diphosphate + UDP-glucose (R00289, EC 2.7.7.9). Catalysed by UTP--glucose-1-phosphate uridylyltransferase: yngB (BSUW23_09340), ytdA (BSUW23_14975), gtaB (BSUW23_17510).
- UDP-glucose <=> Amylose. UDP-glucose + Amylose <=> UDP + Amylose (R00292, EC 2.4.1.11). Catalysed by glycogen synthase: yqgM (BSUW23_12350).
- D-Fructose <=> D-Fructose 6-phosphate. ATP + D-Fructose <=> ADP + D-Fructose 6-phosphate (R00760, EC 2.7.1.4). Catalysed by fructokinase: gmuE (BSUW23_03000), ydjE (BSUW23_03110).
- Sucrose <=> D-Fructose. Sucrose + H2O <=> D-Fructose + D-Glucose (R00801, EC 3.2.1.20, 3.2.1.26). Catalysed by alpha-glucosidase: yugT (BSUW23_15205); beta-fructofuranosidase: sacA (BSUW23_18795).
- (S)-3-Methyl-2-oxopentanoic acid + Enzyme N6-(lipoyl)lysine <=> [Dihydrolipoyllysine-residue (2-methylpropanoyl)transferase] S-(2-methylbutanoyl)dihydrolipoyllysine + CO2 (R04225, EC 1.2.4.4). Catalysed by 2-oxoisovalerate dehydrogenase E1 component subunit alpha: bkdAA (BSUW23_11890); 2-oxoisovalerate dehydrogenase E1 component subunit beta: bkdAB (BSUW23_11885).
- Prephytoene diphosphate <=> all-trans-Phytoene + Diphosphate (R07270, EC 2.5.1.32). Catalysed by 15-cis-phytoene synthase: yisP.
- Enzyme N6-(dihydrolipoyl)lysine + NAD+ <=> Enzyme N6-(lipoyl)lysine + NADH + H+ (R07618, EC 1.8.1.4). Catalysed by dihydrolipoyl dehydrogenase: acoL, pdhD, lpdV.
- Sinigrin-6-phosphate + H2O <=> Allyl isothiocyanate + Sulfate + D-Glucose 6-phosphate (R13792, EC 3.2.1.86). Catalysed by 6-phospho-beta-glucosidase: bglC (BSUW23_01765), gmuD (BSUW23_02990), BSUW23_19390, bglH (BSUW23_19565), bglA (BSUW23_20005).

## Other genes on the map
- nosA (BSUW23_03875): nitric-oxide synthase [K00491; EC 1.14.14.47]
- plsX (BSUW23_08175): phosphate:acyl-ACP acyltransferase [K03621; EC 2.3.1.274]
- lytD (BSUW23_17585): exported N-acetylglucosaminidase (major autolysin) [K23989; EC 3.2.1.96]

## Modules complete in this genome
- Valine/isoleucine biosynthesis, pyruvate => valine / 2-oxobutanoate => isoleucine (M00019)
- Cysteine biosynthesis, serine => cysteine (M00021)
- Shikimate pathway, phosphoenolpyruvate + erythrose-4P => chorismate (M00022)
- Riboflavin biosynthesis, plants and bacteria, GTP => riboflavin/FMN/FAD (M00125)
- C10-C20 isoprenoid biosynthesis, bacteria (M00364)
- Histidine biosynthesis, PRPP => histidine (M00026)
- Menaquinone biosynthesis, chorismate (+ polyprenyl-PP) => menaquinol (M00116)
- Pantothenate biosynthesis, valine/L-aspartate => pantothenate (M00119)
- Threonine biosynthesis, aspartate => homoserine => threonine (M00018)
- C5 isoprenoid biosynthesis, non-mevalonate pathway (M00096)
- Leucine biosynthesis, 2-oxoisovalerate => 2-oxoisocaproate (M00432)
- Siroheme biosynthesis, glutamyl-tRNA => siroheme (M00846)
- dTDP-L-Rha biosynthesis, Glc-1P => dTDP-L-Rha (M00793)
- Kanosamine biosynthesis, glucose-6P => kanosamine (M00877)
- Bacilysin biosynthesis, prephenate => bacilysin (M00787)

## Related pathways
- Glycolysis / Gluconeogenesis; Citrate cycle (TCA cycle); Pentose phosphate pathway; Ascorbate and aldarate metabolism; Ubiquinone and other terpenoid-quinone biosynthesis; Arginine biosynthesis; Purine metabolism; Alanine, aspartate and glutamate metabolism; Glycine, serine and threonine metabolism; Monobactam biosynthesis; Cysteine and methionine metabolism; Valine, leucine and isoleucine degradation; Valine, leucine and isoleucine biosynthesis; Lysine biosynthesis; Penicillin and cephalosporin biosynthesis; Carbapenem biosynthesis; Histidine metabolism; Tryptophan metabolism; Phenylalanine, tyrosine and tryptophan biosynthesis; Novobiocin biosynthesis; Cyanoamino acid metabolism; Starch and sucrose metabolism; Streptomycin biosynthesis; Polyketide sugar unit biosynthesis; Acarbose and validamycin biosynthesis; Glycerophospholipid metabolism; alpha-Linolenic acid metabolism; Glyoxylate and dicarboxylate metabolism; Butanoate metabolism; Riboflavin metabolism; Pantothenate and CoA biosynthesis; Porphyrin metabolism; Terpenoid backbone biosynthesis; Carotenoid biosynthesis; Biosynthesis of various antibiotics; Biosynthesis of various plant secondary metabolites; Biosynthesis of siderophore group nonribosomal peptides
